Naphthalene degradation in Ligilactobacillus ruminis S23
Subsystem of Lactobacillus ruminis S23 (Tjmoutinho/Lactobacillus), a genome-scale metabolic model of Ligilactobacillus ruminis S23. It holds 7 reactions and 6 genes.
The model file names no subsystems; reactions are grouped by the subsystem or pathway that their identifiers have in BiGG, VMH, KEGG or MetaCyc, so a group may be only a fragment of its pathway.

reaction | equation | compartment | EC | gene rule | PMID
rxn04723_c: rxn04723 | H2O + NAD + 3-Methylsalicylaldehyde <=> NADH + 2 H+ + 3-Methylsalicylate | cytosol | 1.2.1.- | 1402207_._4_._peg_._314 | -
rxn04736_c: (2-naphthyl)methanol:NAD+ oxidoreductase | NAD + (2-Naphthyl)methanol <=> NADH + H+ + 2-Naphthaldehyde | cytosol | 1.1.1.1 | 1402207_._4_._peg_._1086 or 1402207_._4_._peg_._1355 or 1402207_._4_._peg_._1640 or 1402207_._4_._peg_._1762 or 1402207_._4_._peg_._1801 | -
rxn04737_c: rxn04737 | H2O + NAD + 2-Naphthaldehyde <=> NADH + 2 H+ + 2-Naphthoic acid | cytosol | 1.2.1.- | 1402207_._4_._peg_._314 | -
rxn02107_c: salicylaldehyde:NAD+ oxidoreductase | H2O + NAD + Salicylaldehyde <=> NADH + 2 H+ + SALC | cytosol | 1.2.1.-, 1.2.1.65 | 1402207_._4_._peg_._314 | -
rxn04726_c: 1-hydroxymethylnaphthalene:NAD+ oxidoreductase | NAD + 1-Naphthalenemethanol <=> NADH + H+ + 1-Naphthaldehyde | cytosol | 1.1.1.1 | 1402207_._4_._peg_._1086 or 1402207_._4_._peg_._1355 or 1402207_._4_._peg_._1640 or 1402207_._4_._peg_._1762 or 1402207_._4_._peg_._1801 | -
rxn04727_c: rxn04727 | H2O + NAD + 1-Naphthaldehyde <=> NADH + 2 H+ + 1-Naphthoic acid | cytosol | 1.2.1.- | 1402207_._4_._peg_._314 | -
rxn04744_c: rxn04744 | H2O + NAD + 4-Hydroxymethylsalicylaldehyde <=> NADH + 2 H+ + 4-Hydroxymethylsalicylate | cytosol | 1.2.1.- | 1402207_._4_._peg_._314 | -

Genes: 1402207_._4_._peg_._314, 1402207_._4_._peg_._1086, 1402207_._4_._peg_._1355, 1402207_._4_._peg_._1640, 1402207_._4_._peg_._1762, 1402207_._4_._peg_._1801